Galactose metabolism in Pedobacter heparinus DSM 2366
Subsystem of KBase model GCF_000023825.1, a genome-scale metabolic model of Pedobacter heparinus DSM 2366. It holds 7 reactions and 12 genes.
The model file names no subsystems; reactions are grouped by the subsystem or pathway that their identifiers have in BiGG, VMH, KEGG or MetaCyc, so a group may be only a fragment of its pathway.

1. ATP:D-tagatose-6-phosphate 1-phosphotransferase (rxn02314_c0), EC 2.7.1.11, 2.7.1.144, 2.7.1.56
   ATP + D-Tagatose 6-phosphate ⇌ ADP + H+ + D-Tagatose 1,6-biphosphate  (cytosol)
   Genes: PHEP_RS16380 and PHEP_RS00165

2. UDPglucose 4-epimerase (rxn00214_c0), EC 5.1.3.2
   UDP-glucose ⇌ UDP-galactose  (cytosol)
   Genes: PHEP_RS18030 and PHEP_RS04465 and PHEP_RS19595

3. a-galactosidase (stachyose) (rxn02596_c0), EC 3.2.1.22
   H2O + Stachyose → Galactose + Melitose  (cytosol)
   Genes: PHEP_RS03575 and PHEP_RS14305 and PHEP_RS08540 and PHEP_RS14295 and PHEP_RS09155 and PHEP_RS01870

4. melibiose galactohydrolase (rxn00817_c0), EC 3.2.1.22
   H2O + Melibiose ⇌ D-Glucose + Galactose  (cytosol)
   Genes: PHEP_RS03575 and PHEP_RS14305 and PHEP_RS08540 and PHEP_RS14295 and PHEP_RS09155 and PHEP_RS01870

5. ATP:D-galactose 1-phosphotransferase (rxn00808_c0), EC 2.7.1.6
   ATP + Galactose ⇌ ADP + H+ + D-Galactose 1-phosphate  (cytosol)
   Genes: PHEP_RS10590

6. Raffinose galactohydrolase (rxn00818_c0), EC 3.2.1.22
   H2O + Melitose → Sucrose + Galactose  (cytosol)
   Genes: PHEP_RS03575 and PHEP_RS14305 and PHEP_RS08540 and PHEP_RS14295 and PHEP_RS09155 and PHEP_RS01870

7. rxn03838 (rxn03838_c0), EC 3.2.1.22
   H2O + Manninotriose → Galactose + Melibiose  (cytosol)
   Genes: PHEP_RS03575 and PHEP_RS14305 and PHEP_RS08540 and PHEP_RS14295 and PHEP_RS09155 and PHEP_RS01870

Genes: PHEP_RS16380, PHEP_RS00165, PHEP_RS18030, PHEP_RS04465, PHEP_RS19595, PHEP_RS03575, PHEP_RS14305, PHEP_RS08540, PHEP_RS14295, PHEP_RS09155, PHEP_RS01870, PHEP_RS10590